A KEGG organism pathway
Organism: Corynebacterium tuberculostearicum (Prokaryotes > Bacteria > Actinomycetota > Corynebacterium)
Projected from a reference pathway through KEGG orthologs, so not all of it need apply to this organism.

Reaction sequence 1
(1) beta-D-Glucose 6-phosphate <=> D-Glucono-1,5-lactone 6-phosphate. beta-D-Glucose 6-phosphate + NADP+ <=> D-Glucono-1,5-lactone 6-phosphate + NADPH + H+ (R02736, EC 1.1.1.363, 1.1.1.49). Catalysed by glucose-6-phosphate 1-dehydrogenase: I6I74_11360. Alternatively: beta-D-Glucose 6-phosphate + NAD+ <=> D-Glucono-1,5-lactone 6-phosphate + NADH + H+ (R10907, EC 1.1.1.363). Catalysed by glucose-6-phosphate 1-dehydrogenase: I6I74_11360.
(2) D-Glucono-1,5-lactone 6-phosphate <=> 6-Phospho-D-gluconate. D-Glucono-1,5-lactone 6-phosphate + H2O <=> 6-Phospho-D-gluconate (R02035, EC 3.1.1.31). Catalysed by 6-phosphogluconolactonase: pgl (I6I74_11370).
(3) 6-Phospho-D-gluconate <=> D-Ribulose 5-phosphate. 6-Phospho-D-gluconate + NADP+ <=> D-Ribulose 5-phosphate + CO2 + NADPH + H+ (R01528, EC 1.1.1.44). Catalysed by 6-phosphogluconate dehydrogenase: gndA (I6I74_10955). Alternatively: 6-Phospho-D-gluconate + NAD+ <=> D-Ribulose 5-phosphate + CO2 + NADH + H+ (R10221, EC 1.1.1.343). Catalysed by 6-phosphogluconate dehydrogenase: gndA.
(4) D-Ribulose 5-phosphate <=> D-Xylulose 5-phosphate (R01529, EC 5.1.3.1). Catalysed by ribulose-phosphate 3-epimerase: rpe (I6I74_11445).
(5) From the product of step 3: D-Ribulose 5-phosphate <=> D-Ribose 5-phosphate. D-Ribose 5-phosphate <=> D-Ribulose 5-phosphate (R01056, EC 5.3.1.6). Catalysed by ribose 5-phosphate isomerase B: I6I74_02715.
(6) D-Ribose 5-phosphate + D-Xylulose 5-phosphate <=> Sedoheptulose 7-phosphate + D-Glyceraldehyde 3-phosphate. Sedoheptulose 7-phosphate + D-Glyceraldehyde 3-phosphate <=> D-Ribose 5-phosphate + D-Xylulose 5-phosphate (R01641, EC 2.2.1.1). Catalysed by transketolase: I6I74_11350.
(7) Sedoheptulose 7-phosphate + D-Glyceraldehyde 3-phosphate <=> D-Erythrose 4-phosphate + D-Fructose 6-phosphate (R08575, EC 2.2.1.2). Catalysed by transaldolase: tal (I6I74_11355).
(8) D-Erythrose 4-phosphate + D-Xylulose 5-phosphate <=> D-Fructose 6-phosphate + D-Glyceraldehyde 3-phosphate. D-Fructose 6-phosphate + D-Glyceraldehyde 3-phosphate <=> D-Erythrose 4-phosphate + D-Xylulose 5-phosphate (R01067, EC 2.2.1.1). Catalysed by transketolase: I6I74_11350.
(9) D-Fructose 6-phosphate <=> alpha-D-Glucose 6-phosphate. alpha-D-Glucose 6-phosphate <=> D-Fructose 6-phosphate (R13199, EC 5.3.1.9). Catalysed by glucose-6-phosphate isomerase: pgi (I6I74_08790).
(10) alpha-D-Glucose 6-phosphate <=> beta-D-Glucose 6-phosphate (R02739, EC 5.3.1.9). Catalysed by glucose-6-phosphate isomerase: pgi.

Reaction sequence 2 (genes listed for only part of it)
(1) CO2 + D-Ribulose 1,5-bisphosphate <=> 3-Phospho-D-glycerate. Reaction R00024. No gene is listed for this step.
(2) 3-Phospho-D-glycerate <=> 3-Phospho-D-glyceroyl phosphate. ATP + 3-Phospho-D-glycerate <=> ADP + 3-Phospho-D-glyceroyl phosphate (R01512, EC 2.7.2.3). Catalysed by phosphoglycerate kinase: I6I74_11385.
(3) 3-Phospho-D-glyceroyl phosphate <=> D-Glyceraldehyde 3-phosphate. D-Glyceraldehyde 3-phosphate + Orthophosphate + NAD+ <=> 3-Phospho-D-glyceroyl phosphate + NADH + H+ (R01061, EC 1.2.1.12). Catalysed by glyceraldehyde 3-phosphate dehydrogenase (phosphorylating): I6I74_09175, gap (I6I74_11390).
(4) D-Glyceraldehyde 3-phosphate <=> Glycerone phosphate (R01015, EC 5.3.1.1). Catalysed by triosephosphate isomerase (TIM): I6I74_11380.
(5) D-Glyceraldehyde 3-phosphate + Glycerone phosphate <=> D-Fructose 1,6-bisphosphate. D-Fructose 1,6-bisphosphate <=> Glycerone phosphate + D-Glyceraldehyde 3-phosphate (R01068, EC 4.1.2.13). Catalysed by fructose-bisphosphate aldolase, class II: fbaA (I6I74_04050).
(6) D-Fructose 1,6-bisphosphate <=> D-Fructose 6-phosphate. D-Fructose 1,6-bisphosphate + H2O <=> D-Fructose 6-phosphate + Orthophosphate (R00762, EC 3.1.3.11). Catalysed by fructose-1,6-bisphosphatase II: glpX (I6I74_09435).
(7) D-Fructose 6-phosphate + D-Glyceraldehyde 3-phosphate <=> D-Erythrose 4-phosphate + D-Xylulose 5-phosphate. Reaction R01067 (I6I74_11350), as in step 8 of reaction sequence 1.
(8) D-Erythrose 4-phosphate + Glycerone phosphate <=> Sedoheptulose 1,7-bisphosphate. Sedoheptulose 1,7-bisphosphate <=> Glycerone phosphate + D-Erythrose 4-phosphate (R01829, EC 4.1.2.13). Catalysed by fructose-bisphosphate aldolase, class II: fbaA.
(9) From the product of step 7: D-Erythrose 4-phosphate + D-Fructose 6-phosphate <=> Sedoheptulose 7-phosphate + D-Glyceraldehyde 3-phosphate. Reaction R08575 (tal), as in step 7 of reaction sequence 1.
(10) From the product of step 8: Sedoheptulose 1,7-bisphosphate <=> Sedoheptulose 7-phosphate. Reaction R01845. No gene is listed for this step.
(11) Sedoheptulose 7-phosphate + D-Glyceraldehyde 3-phosphate <=> D-Ribose 5-phosphate + D-Xylulose 5-phosphate. Reaction R01641 (I6I74_11350), as in step 6 of reaction sequence 1.
(12) D-Ribose 5-phosphate <=> D-Ribulose 5-phosphate. Reaction R01056 (I6I74_02715), as in step 5 of reaction sequence 1.
(13) From the product of step 11: D-Xylulose 5-phosphate <=> D-Ribulose 5-phosphate. Reaction R01529 (rpe), as in step 4 of reaction sequence 1.
(14) D-Ribulose 5-phosphate <=> D-Ribulose 1,5-bisphosphate. Reaction R01523. No gene is listed for this step.

Reaction sequence 3 (genes listed for only part of it)
(1) Oxaloacetate + Propanoyl-CoA <=> 2-Methylcitrate. Reaction R00931. No gene is listed for this step.
(2) 2-Methylcitrate <=> 2-Methyl-trans-aconitate. Reaction R11263. No gene is listed for this step.
(3) 2-Methyl-trans-aconitate <=> (Z)-But-2-ene-1,2,3-tricarboxylate. Reaction R11264. No gene is listed for this step.
(4) (Z)-But-2-ene-1,2,3-tricarboxylate <=> (2S,3R)-3-Hydroxybutane-1,2,3-tricarboxylate. (2S,3R)-3-Hydroxybutane-1,2,3-tricarboxylate <=> (Z)-But-2-ene-1,2,3-tricarboxylate + H2O (R04425, EC 4.2.1.99). Catalysed by aconitate hydratase A / 2-methylisocitrate dehydratase: I6I74_11230.
(5) (2S,3R)-3-Hydroxybutane-1,2,3-tricarboxylate <=> Succinate. Reaction R00409. No gene is listed for this step.
(6) Succinate <=> Fumarate. Quinone + Succinate <=> Hydroquinone + Fumarate (R02164, EC 1.3.5.1). Catalysed by succinate dehydrogenase flavoprotein subunit: I6I74_06485; succinate dehydrogenase iron-sulfur subunit: I6I74_06490; succinate dehydrogenase cytochrome b subunit: I6I74_06480.
(7) Fumarate <=> (S)-Malate. (S)-Malate <=> Fumarate + H2O (R01082, EC 4.2.1.2). Catalysed by fumarate hydratase, class II: I6I74_09430.
(8) (S)-Malate <=> Oxaloacetate. (S)-Malate + NAD+ <=> Oxaloacetate + NADH + H+ (R00342, EC 1.1.1.37). Catalysed by malate dehydrogenase: I6I74_02600. Alternatively: (S)-Malate + Quinone <=> Oxaloacetate + Hydroquinone (R00361, EC 1.1.5.4). Catalysed by malate dehydrogenase (quinone): mqo (I6I74_00740).

Reaction sequence 4 (genes listed for only part of it)
(1) Sulfate <=> Adenylyl sulfate. ATP + Sulfate <=> Diphosphate + Adenylyl sulfate (R00529, EC 2.7.7.4). Catalysed by sulfate adenylyltransferase subunit 1: I6I74_04195; sulfate adenylyltransferase subunit 2: I6I74_04200.
(2) Adenylyl sulfate <=> 3'-Phosphoadenylyl sulfate. Reaction R00509. No gene is listed for this step.
(3) 3'-Phosphoadenylyl sulfate <=> Sulfite. Thioredoxin + 3'-Phosphoadenylyl sulfate <=> Thioredoxin disulfide + Sulfite + Adenosine 3',5'-bisphosphate (R02021, EC 1.8.4.8). Catalysed by phosphoadenosine phosphosulfate reductase: I6I74_04205.
(4) Sulfite <=> Hydrogen sulfide. Hydrogen sulfide + 6 Oxidized ferredoxin + 3 H2O <=> Sulfite + 6 Reduced ferredoxin + 6 H+ (R00859, EC 1.8.7.1). Catalysed by sulfite reductase (ferredoxin): I6I74_08200.

Further reactions
* Acetyl-CoA <=> Malonyl-CoA. ATP + Acetyl-CoA + HCO3- <=> ADP + Orthophosphate + Malonyl-CoA (R00742, EC 6.4.1.2). Catalysed by acetyl-CoA/propionyl-CoA/long-chain acyl-CoA carboxylase, biotin carboxylase, biotin carboxyl carrier protein: I6I74_07815, I6I74_08025.
* Propenoyl-CoA <=> Propanoyl-CoA. Propanoyl-CoA + NADP+ <=> Propenoyl-CoA + NADPH + H+ (R00919, EC 1.3.1.-). Catalysed by acrylyl-CoA reductase (NADPH): I6I74_04730.
* Propanoyl-CoA <=> (S)-Methylmalonyl-CoA. ATP + Propanoyl-CoA + HCO3- <=> ADP + Orthophosphate + (S)-Methylmalonyl-CoA (R01859, EC 6.4.1.3). Catalysed by acetyl-CoA/propionyl-CoA/long-chain acyl-CoA carboxylase, biotin carboxylase, biotin carboxyl carrier protein: I6I74_07815, I6I74_08025; propionyl-CoA/long-chain acyl-CoA carboxylase carboxyl transferase subunit: I6I74_07855; acyl-CoA carboxylase epsilon subunit: I6I74_07850.
* Pyruvate <=> Oxaloacetate. ATP + Pyruvate + HCO3- <=> ADP + Orthophosphate + Oxaloacetate (R00344, EC 6.4.1.1). Catalysed by pyruvate carboxylase: I6I74_07785.
* 2-Oxoglutarate <=> Isocitrate. Isocitrate + NADP+ <=> 2-Oxoglutarate + CO2 + NADPH + H+ (R00267, EC 1.1.1.42). Catalysed by isocitrate dehydrogenase: I6I74_07655.
* Isocitrate <=> cis-Aconitate. Isocitrate <=> cis-Aconitate + H2O (R01900, EC 4.2.1.3). Catalysed by aconitate hydratase: I6I74_11230.
* cis-Aconitate <=> Citrate. Citrate <=> cis-Aconitate + H2O (R01325, EC 4.2.1.3). Catalysed by aconitate hydratase: I6I74_11230.
* Oxaloacetate + Acetyl-CoA <=> Citrate. Citrate + CoA <=> Acetyl-CoA + H2O + Oxaloacetate (R00351, EC 2.3.3.1). Catalysed by citrate synthase: I6I74_08630.
* Isocitrate <=> Oxalosuccinate. Isocitrate + NADP+ <=> Oxalosuccinate + NADPH + H+ (R01899, EC 1.1.1.42). Catalysed by isocitrate dehydrogenase: I6I74_07655.
* Oxalosuccinate <=> 2-Oxoglutarate. Oxalosuccinate <=> 2-Oxoglutarate + CO2 (R00268, EC 1.1.1.42). Catalysed by isocitrate dehydrogenase: I6I74_07655.
* 2-Oxoglutarate <=> L-Glutamate. L-Glutamate + NADP+ + H2O <=> 2-Oxoglutarate + Ammonia + NADPH + H+ (R00248, EC 1.4.1.4). Catalysed by glutamate dehydrogenase (NADP+): gdhA (I6I74_01025).
* 5-Oxopentanoate <=> Glutarate. 5-Oxopentanoate + NAD+ + H2O <=> Glutarate + NADH + H+ (R02401, EC 1.2.1.20). Catalysed by succinate-semialdehyde dehydrogenase / glutarate-semialdehyde dehydrogenase: I6I74_04430, I6I74_04695.
* Glycine <=> L-Serine. 5,10-Methylenetetrahydrofolate + Glycine + H2O <=> Tetrahydrofolate + L-Serine (R00945, EC 2.1.2.1). Catalysed by glycine hydroxymethyltransferase: I6I74_09385.
* D-Glycerate <=> 2-Phospho-D-glycerate. D-Glycerate + ATP <=> 2-Phospho-D-glycerate + ADP (R08572, EC 2.7.1.165). Catalysed by glycerate 2-kinase: I6I74_01030.
* 2-Phospho-D-glycerate <=> Phosphoenolpyruvate. 2-Phospho-D-glycerate <=> Phosphoenolpyruvate + H2O (R00658, EC 4.2.1.11). Catalysed by enolase 1/2/3: eno (I6I74_09290).
* Acetyl phosphate <=> Acetyl-CoA. Acetyl-CoA + Orthophosphate <=> CoA + Acetyl phosphate (R00230, EC 2.3.1.8). Catalysed by phosphate acetyltransferase: pta (I6I74_03975).
* Formate + Tetrahydrofolate <=> 10-Formyltetrahydrofolate. Tetrahydrofolate + Formate + ATP <=> ADP + Orthophosphate + 10-Formyltetrahydrofolate (R00943, EC 6.3.4.3). Catalysed by formate--tetrahydrofolate ligase: I6I74_11120.
* 10-Formyltetrahydrofolate <=> 5,10-Methenyltetrahydrofolate. 5,10-Methenyltetrahydrofolate + H2O <=> 10-Formyltetrahydrofolate + H+ (R01655, EC 3.5.4.9). Catalysed by methylenetetrahydrofolate dehydrogenase (NADP+) / methenyltetrahydrofolate cyclohydrolase: I6I74_07610.
* 5,10-Methenyltetrahydrofolate <=> 5,10-Methylenetetrahydrofolate. 5,10-Methylenetetrahydrofolate + NADP+ <=> 5,10-Methenyltetrahydrofolate + NADPH (R01220, EC 1.5.1.5). Catalysed by methylenetetrahydrofolate dehydrogenase (NADP+) / methenyltetrahydrofolate cyclohydrolase: I6I74_07610.
* 5,10-Methylenetetrahydrofolate <=> 5-Methyltetrahydrofolate. 5-Methyltetrahydrofolate + NAD+ <=> 5,10-Methylenetetrahydrofolate + NADH + H+ (R07168, EC 1.5.1.54). Catalysed by methylenetetrahydrofolate reductase (NADH): I6I74_05415.
* (2R)-3-Sulfolactate <=> 3-Sulfopyruvate. (2R)-3-Sulfolactate + NAD+ <=> 3-Sulfopyruvate + NADH + H+ (R07136, EC 1.1.1.37). Catalysed by malate dehydrogenase: I6I74_02600.
* L-Aspartate <=> 4-Phospho-L-aspartate. ATP + L-Aspartate <=> ADP + 4-Phospho-L-aspartate (R00480, EC 2.7.2.4). Catalysed by aspartate kinase: I6I74_06175.
* 4-Phospho-L-aspartate <=> L-Aspartate 4-semialdehyde. L-Aspartate 4-semialdehyde + Orthophosphate + NADP+ <=> 4-Phospho-L-aspartate + NADPH + H+ (R02291, EC 1.2.1.11). Catalysed by aspartate-semialdehyde dehydrogenase: I6I74_06180.
* Glycerone <=> Glycerone phosphate. ATP + Glycerone <=> ADP + Glycerone phosphate (R01011, EC 2.7.1.29). Catalysed by triose/dihydroxyacetone kinase / FAD-AMP lyase (cyclizing): I6I74_05430.
* D-Fructose 6-phosphate <=> D-Fructose 1,6-bisphosphate. ATP + D-Fructose 6-phosphate <=> ADP + D-Fructose 1,6-bisphosphate (R00756, EC 2.7.1.11). Catalysed by ATP-dependent phosphofructokinase / diphosphate-dependent phosphofructokinase: I6I74_10235.
* Nitrite <=> Nitric oxide. Nitric oxide + H2O + Ferricytochrome c <=> Nitrite + Ferrocytochrome c + H+ (R00783, EC 1.7.2.1). Catalysed by nitrite reductase (NO-forming): I6I74_09995.
* Nitrite <=> Nitric oxide. Nitric oxide + H2O + Oxidized azurin <=> Nitrite + Reduced azurin + H+ (R00785, EC 1.7.2.1). Catalysed by nitrite reductase (NO-forming): I6I74_09995.
* Succinate <=> Succinyl-CoA. Succinyl-CoA + Acetate <=> Acetyl-CoA + Succinate (R10343, EC 2.8.3.18). Catalysed by succinyl-CoA:acetate CoA-transferase: I6I74_03245.
* Pyruvate <=> Phosphoenolpyruvate. ATP + Pyruvate <=> ADP + Phosphoenolpyruvate (R00200, EC 2.7.1.40). Catalysed by pyruvate kinase: pyk (I6I74_01075).
* Pyruvate <=> Acetyl-CoA. Pyruvate + CoA + NAD+ <=> Acetyl-CoA + CO2 + NADH + H+ (R00209, EC 1.2.1.104). Catalysed by pyruvate dehydrogenase E1 component: aceE (I6I74_01800); dihydrolipoyl dehydrogenase: lpdA (I6I74_06470); pyruvate dehydrogenase E2 component (dihydrolipoyllysine-residue acetyltransferase): sucB (I6I74_01565).
* Pyruvate <=> Acetyl-CoA. Acetyl-CoA + Formate <=> CoA + Pyruvate (R00212, EC 2.3.1.54). Catalysed by formate C-acetyltransferase: pflB (I6I74_02925).
* Succinate semialdehyde <=> Succinate. Succinate semialdehyde + NAD+ + H2O <=> Succinate + NADH + H+ (R00713, EC 1.2.1.16). Catalysed by succinate-semialdehyde dehydrogenase / glutarate-semialdehyde dehydrogenase: I6I74_04430, I6I74_04695.
* Succinate semialdehyde <=> Succinate. Succinate semialdehyde + NADP+ + H2O <=> Succinate + NADPH + H+ (R00714, EC 1.2.1.16, 1.2.1.79). Catalysed by succinate-semialdehyde dehydrogenase / glutarate-semialdehyde dehydrogenase: I6I74_04430, I6I74_04695.
* Oxaloacetate <=> Phosphoenolpyruvate. GTP + Oxaloacetate <=> GDP + Phosphoenolpyruvate + CO2 (R00431, EC 4.1.1.32). Catalysed by phosphoenolpyruvate carboxykinase (GTP): I6I74_04370.
* Oxaloacetate <=> Phosphoenolpyruvate. ITP + Oxaloacetate <=> IDP + Phosphoenolpyruvate + CO2 (R00726, EC 4.1.1.32). Catalysed by phosphoenolpyruvate carboxykinase (GTP): I6I74_04370.
* 2-Oxoglutarate <=> Succinyl-CoA. 2-Oxoglutarate + CoA + NAD+ <=> Succinyl-CoA + CO2 + NADH + H+ (R08549, EC 1.2.1.105). Catalysed by dihydrolipoyl dehydrogenase: lpdA; multifunctional 2-oxoglutarate metabolism enzyme: I6I74_09755.
* L-Glutamate <=> L-Glutamyl-tRNA(Glu). tRNA(Glu) + L-Glutamate + ATP <=> L-Glutamyl-tRNA(Glu) + Diphosphate + AMP (R05578, EC 6.1.1.17). Catalysed by glutamyl-tRNA synthetase: gluQRS (I6I74_06070), I6I74_10395.
* L-Glutamyl-tRNA(Glu) <=> (S)-4-Amino-5-oxopentanoate. L-Glutamyl-tRNA(Glu) + NADPH + H+ <=> (S)-4-Amino-5-oxopentanoate + tRNA(Glu) + NADP+ (R04109, EC 1.2.1.70). Catalysed by glutamyl-tRNA reductase: I6I74_06635.
* (S)-4-Amino-5-oxopentanoate <=> 5-Aminolevulinate. 5-Aminolevulinate <=> (S)-4-Amino-5-oxopentanoate (R02272, EC 5.4.3.8). Catalysed by glutamate-1-semialdehyde 2,1-aminomutase: hemL (I6I74_06690).
* 5-Aminolevulinate <=> Porphobilinogen. 2 5-Aminolevulinate <=> Porphobilinogen + 2 H2O (R00036, EC 4.2.1.24). Catalysed by porphobilinogen synthase: hemB (I6I74_06650).
* Porphobilinogen <=> Hydroxymethylbilane. 4 Porphobilinogen + H2O <=> Hydroxymethylbilane + 4 Ammonia (R00084, EC 2.5.1.61). Catalysed by hydroxymethylbilane synthase: hemC (I6I74_06640).
* Hydroxymethylbilane <=> Uroporphyrinogen III. Hydroxymethylbilane <=> Uroporphyrinogen III + H2O (R03165, EC 4.2.1.75). Catalysed by uroporphyrinogen III methyltransferase / synthase: I6I74_06645.
* Uroporphyrinogen III <=> Precorrin 2. 2 S-Adenosyl-L-methionine + Uroporphyrinogen III <=> 2 S-Adenosyl-L-homocysteine + Precorrin 2 (R03194, EC 2.1.1.107). Catalysed by uroporphyrin-III C-methyltransferase: cobA (I6I74_08220); uroporphyrinogen III methyltransferase / synthase: I6I74_06645.
* 3-Phospho-D-glycerate <=> 3-Phosphonooxypyruvate. 3-Phospho-D-glycerate + NAD+ <=> 3-Phosphonooxypyruvate + NADH + H+ (R01513, EC 1.1.1.95). Catalysed by D-3-phosphoglycerate dehydrogenase / 2-oxoglutarate reductase: I6I74_10335.
* D-Fructose 6-phosphate <=> D-Fructose 1,6-bisphosphate. Diphosphate + D-Fructose 6-phosphate <=> Orthophosphate + D-Fructose 1,6-bisphosphate (R00764, EC 2.7.1.90). Catalysed by ATP-dependent phosphofructokinase / diphosphate-dependent phosphofructokinase: I6I74_10235.
* D-Ribose 5-phosphate <=> 5-Phospho-alpha-D-ribose 1-diphosphate. ATP + D-Ribose 5-phosphate <=> AMP + 5-Phospho-alpha-D-ribose 1-diphosphate (R01049, EC 2.7.6.1). Catalysed by ribose-phosphate pyrophosphokinase: I6I74_09245.
* L-Serine <=> O-Acetyl-L-serine. L-Serine + Acetyl-CoA <=> O-Acetyl-L-serine + CoA (R00586, EC 2.3.1.30). Catalysed by serine O-acetyltransferase: cysE (I6I74_03200).
* Hydrogen sulfide + O-Acetyl-L-serine <=> Acetate + L-Cysteine. O-Acetyl-L-serine + Hydrogen sulfide <=> L-Cysteine + Acetate (R00897, EC 2.5.1.47). Catalysed by cysteine synthase: cysK (I6I74_03195).
* L-Serine <=> 5,10-Methylenetetrahydromethanopterin. L-Serine + 5,6,7,8-Tetrahydromethanopterin <=> 5,10-Methylenetetrahydromethanopterin + Glycine + H2O (R09099, EC 2.1.2.1). Catalysed by glycine hydroxymethyltransferase: I6I74_09385.
* 2-Phospho-D-glycerate <=> 3-Phospho-D-glycerate (R01518, EC 5.4.2.11). Catalysed by 2,3-bisphosphoglycerate-dependent phosphoglycerate mutase: I6I74_06575.
* alpha-D-Glucose 6-phosphate <=> beta-D-Fructose 6-phosphate (R02740, EC 5.3.1.9). Catalysed by glucose-6-phosphate isomerase: pgi.
* 3-Fumarylpyruvate <=> Fumarate + Pyruvate. 3-Fumarylpyruvate + H2O <=> Fumarate + Pyruvate (R01085, EC 3.7.1.5). Catalysed by acylpyruvate hydrolase: I6I74_09230.
* Formate <=> CO2. Formate + NAD+ <=> H+ + CO2 + NADH (R00519, EC 1.17.1.9). Catalysed by formate dehydrogenase major subunit: I6I74_09520, I6I74_09525; formate dehydrogenase iron-sulfur subunit: I6I74_09530.
* D-Gluconic acid <=> 6-Phospho-D-gluconate. ATP + D-Gluconic acid <=> ADP + 6-Phospho-D-gluconate (R01737, EC 2.7.1.12). Catalysed by gluconokinase: I6I74_08080.
* L-Aspartate 4-semialdehyde <=> (2S,4S)-4-Hydroxy-2,3,4,5-tetrahydrodipicolinate. L-Aspartate 4-semialdehyde + Pyruvate <=> (2S,4S)-4-Hydroxy-2,3,4,5-tetrahydrodipicolinate + H2O (R10147, EC 4.3.3.7). Catalysed by 4-hydroxy-tetrahydrodipicolinate synthase: dapA (I6I74_00580).
* Ammonia <=> L-Glutamine. ATP + L-Glutamate + Ammonia <=> ADP + Orthophosphate + L-Glutamine (R00253, EC 6.3.1.2). Catalysed by glutamine synthetase: glnA (I6I74_01605), I6I74_01680.
* Acrylic acid <=> Acrylamide. Acrylic acid + Ammonia <=> Acrylamide + H2O (R05551, EC 3.5.1.4). Catalysed by amidase: I6I74_04545.
* 3'-Phosphoadenylyl sulfate <=> Adenylyl sulfate. 3'-Phosphoadenylyl sulfate + H2O <=> Adenylyl sulfate + Orthophosphate (R00508, EC 3.1.3.7). Catalysed by 3'(2'), 5'-bisphosphate nucleotidase: I6I74_08770; bifunctional oligoribonuclease and PAP phosphatase NrnA: I6I74_00645.
* O-Succinyl-L-homoserine + Hydrogen sulfide <=> L-Homocysteine + Succinate (R01288, EC 2.5.1.48). Catalysed by cystathionine gamma-synthase: I6I74_02775.
* Thiosulfate <=> Sulfite. Thiosulfate + Cyanide ion <=> Sulfite + Thiocyanate (R01931, EC 2.8.1.1). Catalysed by thiosulfate/3-mercaptopyruvate sulfurtransferase: I6I74_04075, I6I74_07820.
* D-Glucose 1-phosphate <=> UDP-glucose. UTP + D-Glucose 1-phosphate <=> Diphosphate + UDP-glucose (R00289, EC 2.7.7.9). Catalysed by UTP--glucose-1-phosphate uridylyltransferase: I6I74_02025, I6I74_08925.
* UDP-glucose <=> UDP-glucuronate. UDP-glucose + H2O + 2 NAD+ <=> UDP-glucuronate + 2 NADH + 2 H+ (R00286, EC 1.1.1.22). Catalysed by UDPglucose 6-dehydrogenase: I6I74_04255.
* O-Phospho-L-serine <=> L-Serine. O-Phospho-L-serine + H2O <=> L-Serine + Orthophosphate (R00582, EC 3.1.3.3). Catalysed by phosphoserine phosphatase: serB (I6I74_03010).
* Ethanol <=> Acetaldehyde. Ethanol + NADP+ <=> Acetaldehyde + NADPH + H+ (R00746, EC 1.1.1.2). Catalysed by alcohol dehydrogenase (NADP+): I6I74_10255.
* D-Fructose 1-phosphate <=> Glycerone phosphate. D-Fructose 1-phosphate <=> Glycerone phosphate + D-Glyceraldehyde (R02568, EC 4.1.2.13). Catalysed by fructose-bisphosphate aldolase, class II: fbaA.
* alpha-D-Glucose <=> beta-D-Glucose (R01602, EC 5.1.3.3). Catalysed by aldose 1-epimerase: I6I74_07975.
* beta-D-Glucose <=> beta-D-Glucose 6-phosphate. ATP + beta-D-Glucose <=> ADP + beta-D-Glucose 6-phosphate (R01600, EC 2.7.1.2). Catalysed by glucokinase: I6I74_01470.
* beta-D-Glucose <=> beta-D-Glucose 6-phosphate. Polyphosphate + beta-D-Glucose <=> Polyphosphate + beta-D-Glucose 6-phosphate (R02187, EC 2.7.1.63). Catalysed by polyphosphate glucokinase: I6I74_00300.
* alpha-D-Glucose <=> alpha-D-Glucose 6-phosphate. ATP + alpha-D-Glucose <=> ADP + alpha-D-Glucose 6-phosphate (R01786, EC 2.7.1.2). Catalysed by glucokinase: I6I74_01470.
* alpha-D-Glucose <=> alpha-D-Glucose 6-phosphate. Polyphosphate + alpha-D-Glucose <=> Polyphosphate + alpha-D-Glucose 6-phosphate (R02189, EC 2.7.1.63). Catalysed by polyphosphate glucokinase: I6I74_00300.
* D-Glucose 1-phosphate <=> alpha-D-Glucose 6-phosphate (R00959, EC 5.4.2.2). Catalysed by phosphoglucomutase: I6I74_03095.
* Benzoyl phosphate <=> Benzoate. Benzoyl phosphate + H2O <=> Benzoate + Orthophosphate (R01421, EC 3.6.1.7). Catalysed by acylphosphatase: I6I74_00990.
* L-Homoserine <=> O-Phospho-L-homoserine. ATP + L-Homoserine <=> ADP + O-Phospho-L-homoserine (R01771, EC 2.7.1.39). Catalysed by homoserine kinase: I6I74_09960.
* O-Phospho-L-homoserine <=> L-Threonine. O-Phospho-L-homoserine + H2O <=> L-Threonine + Orthophosphate (R01466, EC 4.2.3.1). Catalysed by threonine synthase: I6I74_01645.
* L-Homoserine <=> L-Aspartate 4-semialdehyde. L-Homoserine + NAD+ <=> L-Aspartate 4-semialdehyde + NADH + H+ (R01773, EC 1.1.1.3). Catalysed by homoserine dehydrogenase: I6I74_09955.
* L-Homoserine <=> L-Aspartate 4-semialdehyde. L-Homoserine + NADP+ <=> L-Aspartate 4-semialdehyde + NADPH + H+ (R01775, EC 1.1.1.3). Catalysed by homoserine dehydrogenase: I6I74_09955.
* L-Homoserine <=> O-Succinyl-L-homoserine. Succinyl-CoA + L-Homoserine <=> CoA + O-Succinyl-L-homoserine (R01777, EC 2.3.1.46). Catalysed by homoserine O-acetyltransferase/O-succinyltransferase: I6I74_07625.
* (S)-Lactate <=> Pyruvate. (S)-Lactate + NAD+ <=> Pyruvate + NADH + H+ (R00703, EC 1.1.1.27). Catalysed by L-lactate dehydrogenase: I6I74_05030.
* N-Succinyl-LL-2,6-diaminoheptanedioate <=> LL-2,6-Diaminoheptanedioate. N-Succinyl-LL-2,6-diaminoheptanedioate + H2O <=> Succinate + LL-2,6-Diaminoheptanedioate (R02734, EC 3.5.1.18). Catalysed by succinyl-diaminopimelate desuccinylase: I6I74_09675.
* LL-2,6-Diaminoheptanedioate <=> meso-2,6-Diaminoheptanedioate (R02735, EC 5.1.1.7). Catalysed by diaminopimelate epimerase: I6I74_00470.
* meso-2,6-Diaminoheptanedioate <=> L-Lysine. meso-2,6-Diaminoheptanedioate <=> L-Lysine + CO2 (R00451, EC 4.1.1.20). Catalysed by diaminopimelate decarboxylase: I6I74_06910, lysA (I6I74_09950).
* D-Fructose <=> D-Fructose 1-phosphate. Protein N(pi)-phospho-L-histidine + D-Fructose <=> Protein histidine + D-Fructose 1-phosphate (R03232, EC 2.7.1.202). Catalysed by fructose PTS system EIIBC or EIIC component: I6I74_00435.
* D-Allose 6-phosphate <=> D-Allulose 6-phosphate (R09030, EC 5.3.1.6). Catalysed by ribose 5-phosphate isomerase B: I6I74_02715.
* O-Phospho-L-serine <=> 3-Phosphonooxypyruvate. O-Phospho-L-serine + 2-Oxoglutarate <=> 3-Phosphonooxypyruvate + L-Glutamate (R04173, EC 2.6.1.52). Catalysed by phosphoserine aminotransferase: serC (I6I74_08625).
* 2,3,4,5-Tetrahydrodipicolinate <=> (2S,4S)-4-Hydroxy-2,3,4,5-tetrahydrodipicolinate. 2,3,4,5-Tetrahydrodipicolinate + NAD+ + H2O <=> (2S,4S)-4-Hydroxy-2,3,4,5-tetrahydrodipicolinate + NADH + H+ (R04198, EC 1.17.1.8). Catalysed by 4-hydroxy-tetrahydrodipicolinate reductase: I6I74_00590.
* 2,3,4,5-Tetrahydrodipicolinate <=> (2S,4S)-4-Hydroxy-2,3,4,5-tetrahydrodipicolinate. 2,3,4,5-Tetrahydrodipicolinate + NADP+ + H2O <=> (2S,4S)-4-Hydroxy-2,3,4,5-tetrahydrodipicolinate + NADPH + H+ (R04199, EC 1.17.1.8). Catalysed by 4-hydroxy-tetrahydrodipicolinate reductase: I6I74_00590.
* 2,3,4,5-Tetrahydrodipicolinate <=> N-Succinyl-2-L-amino-6-oxoheptanedioate. Succinyl-CoA + 2,3,4,5-Tetrahydrodipicolinate + H2O <=> CoA + N-Succinyl-2-L-amino-6-oxoheptanedioate (R04365, EC 2.3.1.117). Catalysed by 2,3,4,5-tetrahydropyridine-2,6-dicarboxylate N-succinyltransferase: dapD (I6I74_09665).
* 2-Phenylacetamide <=> Phenylacetic acid. 2-Phenylacetamide + H2O <=> Phenylacetic acid + Ammonia (R02540, EC 3.5.1.4). Catalysed by amidase: I6I74_04545.
* Benzamide <=> Benzoate. Benzamide + H2O <=> Benzoate + Ammonia (R05590, EC 3.5.1.4). Catalysed by amidase: I6I74_04545.
* Trinitrotoluene <=> 4-Hydroxylamino-2,6-dinitrotoluene. Trinitrotoluene + 2 NADPH + 2 H+ <=> 4-Hydroxylamino-2,6-dinitrotoluene + 2 NADP+ + H2O (R08014, EC 1.-.-.-). Catalysed by N-ethylmaleimide reductase: I6I74_01835.
* Trinitrotoluene <=> 4-Hydroxylamino-2,6-dinitrotoluene. Trinitrotoluene + 2 NADH + 2 H+ <=> 4-Hydroxylamino-2,6-dinitrotoluene + 2 NAD+ + H2O (R08017, EC 1.-.-.-). Catalysed by N-ethylmaleimide reductase: I6I74_01835.
* Trinitrotoluene <=> 2-Hydroxylamino-4,6-dinitrotoluene. Trinitrotoluene + 2 NADH + 2 H+ <=> 2-Hydroxylamino-4,6-dinitrotoluene + 2 NAD+ + H2O (R08042, EC 1.-.-.-). Catalysed by N-ethylmaleimide reductase: I6I74_01835.
* Methanesulfonic acid <=> Sulfite. Methanesulfonic acid + Reduced FMN + Oxygen <=> FMN + Sulfite + H2O + Formaldehyde (R10206, EC 1.14.14.34, 1.14.14.5). Catalysed by FMN reductase: I6I74_00035.

This pathway is Microbial metabolism in diverse environments - Corynebacterium tuberculostearicum.
KEGG pathway ctub01120
Class: Pathway map

Modules complete in this genome
* Pentose phosphate pathway (Pentose phosphate cycle) (M00004)
* Pentose phosphate pathway, oxidative phase, glucose-6P => ribulose-5P (M00006)
* Pentose phosphate pathway, non-oxidative phase, fructose-6P => ribose-5P (M00007)
